Arginine and proline metabolism in Enterocloster bolteae
Subsystem of Clostridium bolteae ATCC BAA-613 (cgj-tang/MAMBO_MCMC_run), a genome-scale metabolic model of Enterocloster bolteae. It holds 24 reactions and 43 genes.
The model file names no subsystems; reactions are grouped by the subsystem or pathway that their identifiers have in BiGG, VMH, KEGG or MetaCyc, so a group may be only a fragment of its pathway.

- 4-Aminobutanal + H2O + NAD+ => 4-Aminobutanoate + 2 H+ + NADH in the cytosol. Aminobutyraldehyde dehydrogenase (EC 1.2.1.19), encoded by 0000000.0.peg.2841 [g30] or 0000000.0.peg.5742 [g31].
- N(2)-acetyl-L-ornithine + 2-Oxoglutarate <=> 2-acetamido-5-oxopentanoate + L-glutamate(1-) in the cytosol. acetylornithine transaminase (EC 2.6.1.11), encoded by 411902.9.peg.1240 [g69].
- 2-acetamido-5-oxopentanoate + NADP+ + phosphate <=> N-acetyl-L-gamma-glutamyl phosphate(3-) + H+ + NADPH in the cytosol. N-acetyl-g-glutamyl-phosphate reductase (EC 1.2.1.38), encoded by 411902.9.peg.1236 [g103].
- Acetyl-CoA + L-glutamate(1-) => N-acetyl-L-glutamate(2-) + CoA + H+ in the cytosol. N-acetylglutamate synthase (EC 2.3.1.1), encoded by 411902.9.peg.1237 [g48] or 411902.9.peg.1238 [g49].
- N-acetyl-L-glutamate(2-) + ATP => N-acetyl-L-gamma-glutamyl phosphate(3-) + ADP in the cytosol. acetylglutamate kinase (EC 2.7.2.8), encoded by 411902.9.peg.1239 [g47].
- ATP + L-glutamate(1-) => ADP + L-Glutamate 5-phosphate in the cytosol. glutamate 5-kinase (EC 2.7.2.11), encoded by 411902.9.peg.3536 [g646].
- L-Glutamate 5-phosphate + H+ + NADPH <=> L-Glutamate 5-semialdehyde + NADP+ + phosphate in the cytosol. Glutamate-5-semialdehyde dehydrogenase, reversible (EC 1.2.1.41), encoded by 411902.9.peg.3534 [g575].
- L-Glutamate 5-semialdehyde => 1-Pyrroline-5-carboxylate + H2O + H+ in the cytosol. L-glutamate 5-semialdehyde dehydratase (spontaneous) (EC 2.4.1.38), no gene assigned.
- NADP+ + L-proline <=> 1-Pyrroline-5-carboxylate + 2 H+ + NADPH in the cytosol. L-ProlineNADP+ 5-oxidoreductase (EC 1.5.1.2), encoded by 411902.9.peg.562 [g952] or 411902.9.peg.5823 [g953].
- 4-Guanidinobutanamide + H2O => 4-Guanidinobutanoate + Ammonium in the cytosol. amidase (EC 3.5.1.4), encoded by 0000000.0.peg.5253 [g188].
- N(omega)-(L-Arginino)succinate <=> L-argininium(1+) + Fumarate in the cytosol. argininosuccinate lyase (EC 4.3.2.1), encoded by 411902.9.peg.1095 [g210] or 411902.9.peg.1223 [g211] or 411902.9.peg.3629 [g98].
- L-argininium(1+) + H+ => agmatinium(2+) + CO2 in the cytosol. arginine decarboxylase (EC 4.1.1.19), encoded by 0000000.0.peg.1733 [g209].
- agmatinium(2+) + H2O => Putrescine + Urea in the cytosol. agmatinase (EC 3.5.3.11), encoded by 0000000.0.peg.5839 [g102].
- S-Adenosylmethioninamine + Putrescine => 5-Methylthioadenosine + H+ + Spermidine in the cytosol. spermidine synthase (EC 2.5.1.16), encoded by 0000000.0.peg.4852 [g1109].
- 5-Methylthioadenosine + H2O => 5-Methylthio-D-ribose + Adenine in the cytosol. methylthioadenosine nucleosidase (EC 3.2.2.16), encoded by 0000000.0.peg.2615 [g105] or 0000000.0.peg.2886 [g106] or 0000000.0.peg.900 [g107].
- 5-Methylthio-D-ribose + ATP => 5-Methylthio-5-deoxy-D-ribose 1-phosphate + ADP + H+ in the cytosol. 5-methylthioribose kinase (EC 2.7.1.100), encoded by 0000000.0.peg.977 [g886].
- 5-Methylthio-5-deoxy-D-ribose 1-phosphate <=> 5-Methylthio-5-deoxy-D-ribulose 1-phosphate in the cytosol. 5-methylthioribose-1-phosphate isomerase (EC 5.3.1.23), encoded by 0000000.0.peg.976 [g885].
- ATP + CO2 + Ammonium => ADP + Carbamoyl phosphate + 2 H+ in the cytosol. Carbamate kinase, encoded by 0000000.0.peg.2491 [g262] or 0000000.0.peg.2741 [g263] or 0000000.0.peg.3996 [g264].
- N(2)-acetyl-L-ornithine + Carbamoyl phosphate => N-Acetyl-L-citrulline + phosphate in the cytosol. N-acetylornithine carbamoyltransferase (EC 2.1.3.9), encoded by 411902.9.peg.2740 [g60] or 411902.9.peg.5063 [g61].
- Carbamoyl phosphate + Ornithine <=> L-citrulline + H+ + phosphate in the cytosol. ornithine carbamoyltransferase (EC 2.1.3.3), encoded by 0000000.0.peg.2740 [g922] or 0000000.0.peg.5063 [g923].
- 2 ATP + L-glutamine + H2O + Bicarbonate => 2 ADP + Carbamoyl phosphate + L-glutamate(1-) + 2 H+ + phosphate in the cytosol. carbamoyl-phosphate synthase (glutamine-hydrolysing) (EC 6.3.5.5), encoded by 411902.9.peg.2494 [g265] and 411902.9.peg.2495 [g266].
- 2-Oxoglutarate + erythro-4-hydroxy-L-glutamate(1-) => 4-hydroxy-2-oxoglutarate(2-) + L-glutamate(1-) in the cytosol. L-erythro-4-Hydroxyglutamate:2-oxoglutarate aminotransferase (EC 2.6.1.1), encoded by (0000000.0.peg.1016 [g478] and 0000000.0.peg.1017 [g479] and 0000000.0.peg.2418 [g480]) or 0000000.0.peg.1560 [g481] or 0000000.0.peg.1585 [g482] or (0000000.0.peg.2355 [g483] and 0000000.0.peg.653 [g484]) or 0000000.0.peg.4521 [g485] or 0000000.0.peg.5391 [g486].
- H+ + Ornithine => CO2 + Putrescine in the cytosol. Ornithine Decarboxylase (EC 4.1.1.17), encoded by 0000000.0.peg.1733 [g209].
- NAD+ + L-proline => 1-Pyrroline-5-carboxylate + 2 H+ + NADH in the cytosol. L-ProlineNAD+ 5-oxidoreductase (EC 1.5.1.2), encoded by 0000000.0.peg.562 [g1036] or 0000000.0.peg.5823 [g1037].

Genes: 0000000.0.peg.2841, 0000000.0.peg.5742, 411902.9.peg.1239, 411902.9.peg.1237, 411902.9.peg.1238, 411902.9.peg.2740, 411902.9.peg.5063, 411902.9.peg.1240, 0000000.0.peg.5839, 411902.9.peg.1236, 0000000.0.peg.5253, 0000000.0.peg.1733, 411902.9.peg.1095, 411902.9.peg.1223, 411902.9.peg.3629, 0000000.0.peg.2491, 0000000.0.peg.2741, 0000000.0.peg.3996, 411902.9.peg.2494, 411902.9.peg.2495, 0000000.0.peg.1016, 0000000.0.peg.1017, 0000000.0.peg.2418, 0000000.0.peg.1560, 0000000.0.peg.1585, 0000000.0.peg.2355, 0000000.0.peg.653, 0000000.0.peg.4521, 0000000.0.peg.5391, 411902.9.peg.3534, 411902.9.peg.3536, 0000000.0.peg.2615, 0000000.0.peg.2886, 0000000.0.peg.900, 0000000.0.peg.976, 0000000.0.peg.977, 0000000.0.peg.2740, 0000000.0.peg.5063, 411902.9.peg.562, 411902.9.peg.5823, 0000000.0.peg.562, 0000000.0.peg.5823, 0000000.0.peg.4852